Pseudomonas_aeruginosa_T52373_SEED_model (liaochen1988/Source_code_for_Pseudomonas_Metabolomics_Paper): Tryptophan metabolism
Organism: Pseudomonas aeruginosa
10 reactions and 9 genes.
The model file names no subsystems; reactions are grouped by the subsystem or pathway that their identifiers have in BiGG, VMH, KEGG or MetaCyc, so a group may be only a fragment of its pathway.

1. 5-Hydroxykynurenamine decarboxy-lyase (rxn03360_c0), EC 4.1.1.28
   CO2 + 5-Hydroxykynurenamine <=> H+ + 5-Hydroxykynurenine  (cytosol_0)
   Genes: fig|287.6632.peg.1314

2. 3-Hydroxy-L-kynurenine hydrolase (rxn01930_c0), EC 3.7.1.3
   H2O + 3-Hydroxy-L-kynurenine => L-Alanine + H+ + 3-Hydroxyanthranilate  (cytosol_0)
   Genes: fig|287.6632.peg.3053

3. L-Tryptophan decarboxy-lyase (rxn00484_c0), EC 4.1.1.105, 4.1.1.28
   L-Tryptophan + H+ => CO2 + Tryptamine  (cytosol_0)
   Genes: fig|287.6632.peg.1314

4. rxn03366 (rxn03366_c0), EC 1.2.1.-
   H2O + NADP + 5-(2'-Formylethyl)-4,6-dihydroxypicolinate <=> NADPH + 2 H+ + 5-(2'-Carboxyethyl)-4,6-dihydroxypicolinate  (cytosol_0)
   Genes: fig|287.6632.peg.1885

5. rxn03365 (rxn03365_c0), EC 1.2.1.-
   H2O + NAD + 5-(2'-Formylethyl)-4,6-dihydroxypicolinate <=> NADH + 2 H+ + 5-(2'-Carboxyethyl)-4,6-dihydroxypicolinate  (cytosol_0)
   Genes: fig|287.6632.peg.1885

6. 2 oxoadipate dehydrogenase complex (rxn01418_c0), EC 1.2.4.2, 1.8.1.4, 2.3.1.61
   NAD + CoA + H+ + 2-Oxoadipate <=> NADH + CO2 + Glutaryl-CoA  (cytosol_0)
   Genes: fig|287.6632.peg.5639

7. 5-Hydroxy-L-tryptophan decarboxy-lyase (rxn01948_c0), EC 4.1.1.28
   H+ + 5-Hydroxy-L-tryptophan <=> CO2 + Serotonin  (cytosol_0)
   Genes: fig|287.6632.peg.1314

8. Indole-3-acetamide amidohydrolase (rxn02222_c0), EC 3.5.1.4
   H2O + Indole-3-acetamide => NH3 + Indoleacetate  (cytosol_0)
   Genes: fig|287.6632.peg.1629 or fig|287.6632.peg.1405 or fig|287.6632.peg.1196

9. L-tryptophan:oxygen 2,3-oxidoreductase (decyclizing) (rxn00478_c0), EC 1.13.11.11, 1.13.11.52
   O2 + L-Tryptophan => N-Formylkynurenine  (cytosol_0)
   Genes: fig|287.6632.peg.2493 or fig|287.6632.peg.2493

10. N-Formyl-L-kynurenine amidohydrolase (rxn01437_c0), EC 3.5.1.9
   H2O + N-Formylkynurenine <=> Formate + H+ + L-Kynurenine  (cytosol_0)
   Genes: fig|287.6632.peg.3052

Genes: fig|287.6632.peg.1314, fig|287.6632.peg.3053, fig|287.6632.peg.1885, fig|287.6632.peg.5639, fig|287.6632.peg.3052, fig|287.6632.peg.1629, fig|287.6632.peg.1405, fig|287.6632.peg.1196, fig|287.6632.peg.2493